Methane metabolism in Methylobacillus flagellatus KT
Subsystem of Methylobacillus flagellatus KT (ModelSEED/ProjectNotebooks), a genome-scale metabolic model of Methylobacillus flagellatus KT. It holds 6 reactions and 6 genes.
The model file names no subsystems; reactions are grouped by the subsystem or pathway that their identifiers have in BiGG, VMH, KEGG or MetaCyc, so a group may be only a fragment of its pathway.

- D-fructose-1,6-bisphosphate ⇌ Glycerone-phosphate + Glyceraldehyde3-phosphate in the cytosol. D-Fructose-1,6-bisphosphate D-glyceraldehyde-3-phosphate-lyase (EC 4.1.2.13), encoded by peg_2261.
- D-fructose-1,6-bisphosphate + H2O → D-fructose-6-phosphate + Phosphate + H+ in the cytosol. D-Fructose-1,6-bisphosphate 1-phosphohydrolase (EC 3.1.3.11), encoded by peg_582.
- D-arabino-6-Phospho-hex-3-ulose ⇌ D-fructose-6-phosphate in the cytosol. rxn03644 (EC 5.3.1.27), encoded by peg_1677.
- Coenzyme F420 + H+ + 5,10-Methylenetetrahydromethanopterin ⇌ Reduced coenzyme F420 + 5,10-Methenyltetrahydromethanopterin in the cytosol. 5,10-Methylenetetrahydromethanopterin:coenzyme-F420 oxidoreductase (EC 1.12.98.2, 1.5.98.1, 1.5.99.9), encoded by peg_1684.
- 5,10-Methenyltetrahydromethanopterin + H2O ⇌ H+ + 5-Formyl-H4MPT in the cytosol. 5,10-Methenyltetrahydromethanopterin 10-hydrolase (decyclizing) (EC 3.5.4.27), encoded by peg_1682.
- H4MPT + H+ + Formylmethanofuran ⇌ Methanofuran + 5-Formyl-H4MPT in the cytosol. Formylmethanofuran:5,6,7,8-tetrahydromethanopterin (EC 2.3.1.101), encoded by peg_1688.

Genes: peg_2261, peg_582, peg_1677, peg_1684, peg_1688, peg_1682